A KEGG organism pathway
Organism: Metallosphaera sedula MJ1HA (Prokaryotes > Archaea > Thermoproteota > Metallosphaera)
Derived from the reference map by orthology, which does not show that the pathway is active here.

## Reactions
* L-Selenocysteine => L-Alanine + Hydrogen selenide. L-Selenocysteine + Reduced acceptor <=> Hydrogen selenide + L-Alanine + Acceptor (R03599, EC 4.4.1.16). Catalysed by cysteine desulfurase / selenocysteine lyase: MJ1HA_0849.
* L-Selenocysteine => L-Selenocystathionine. O-Phosphorylhomoserine + L-Selenocysteine <=> L-Selenocystathionine + Orthophosphate (R04944, EC 2.5.1.48). Catalysed by cystathionine gamma-synthase: MJ1HA_0783.
* Selenohomocysteine => L-Selenomethionine. Selenohomocysteine + 5-Methyltetrahydropteroyltri-L-glutamate <=> L-Selenomethionine + Tetrahydropteroyltri-L-glutamate (R09365, EC 2.1.1.14). Catalysed by 5-methyltetrahydropteroyltriglutamate--homocysteine methyltransferase: MJ1HA_2568, MJ1HA_2569.
* L-Selenomethionine => Selenomethionyl-tRNA(Met). ATP + L-Selenomethionine + tRNA(Met) <=> AMP + Diphosphate + Selenomethionyl-tRNA(Met) (R04773, EC 6.1.1.10). Catalysed by methionyl-tRNA synthetase: MJ1HA_2180.
* L-Selenocysteine => L-Selenocystathionine. O-Succinyl-L-homoserine + L-Selenocysteine <=> L-Selenocystathionine + Succinate (R04946, EC 2.5.1.48). Catalysed by cystathionine gamma-synthase: MJ1HA_0783.
* Selenite => Hydrogen selenide. Hydrogen selenide + 3 NADP+ + 3 H2O <=> Selenite + 3 NADPH + 5 H+ (R03596, EC 1.8.1.9). Catalysed by thioredoxin reductase (NADPH): MJ1HA_0741.
* Methylselenic acid => Methaneselenol. 2 NADPH + 2 H+ + Methylselenic acid <=> 2 NADP+ + 2 H2O + Methaneselenol (R09372, EC 1.8.1.9). Catalysed by thioredoxin reductase (NADPH): MJ1HA_0741.

Name of this pathway: Selenocompound metabolism - Metallosphaera sedula MJ1HA
KEGG pathway memj00450
Class: Metabolism > Metabolism of other amino acids
